One subsystem of BbovisT2Bo (maureencarey/paradigm), a genome-scale metabolic model of an organism or community that the file does not name: 3 reactions and 3 genes.
The model file names no subsystems; reactions are grouped by the subsystem or pathway that their identifiers have in BiGG, VMH, KEGG or MetaCyc, so a group may be only a fragment of its pathway.

- ATP + Beta-D-fructose => ADP + Beta-D-Fructose 6-phosphate + H+ in the cytoplasm. ATP:D-fructose 6-phosphotransferase (EC 2.7.1.1, 2.7.1.4), encoded by BBOV_I000860-t26_1-p1 or BBOV_IV003860-t26_1-p1.
- ADPglucose + Glycerol 3-phosphate => ADP + 2-(beta-D-Glucosyl)-sn-glycerol 3-phosphate + H+ in the cytoplasm. Glucosylglycerol-phosphate synthase (EC 2.4.1.213), encoded by BBOV_II000310-t26_1-p1.
- Alpha-D-glucose 6 phosphate + UDPglucose => H+ + Alpha,alpha'-Trehalose 6-phosphate + UDP in the cytoplasm. UDPglucose:D-glucose-6-phosphate 1-alpha-D-glucosyltransferase (EC 2.4.1.15), encoded by BBOV_II000310-t26_1-p1.

Subsystem: Starch and sucrose metabolism